Metabolic pathways - Mannheimia haemolytica D171 (part 5 of 6)
KEGG pathway mham01100
Organism: Mannheimia haemolytica D171 (Prokaryotes > Bacteria > other Gammaproteobacteria > Mannheimia)
Projected from a reference pathway through KEGG orthologs, so not all of it need apply to this organism.

Further reactions:
* (S)-Methylmalonate semialdehyde <=> Propanoyl-CoA. (S)-Methylmalonate semialdehyde + CoA + NAD+ <=> Propanoyl-CoA + CO2 + NADH + H+ (R00935, EC 1.2.1.27). Catalysed by malonate-semialdehyde dehydrogenase (acetylating) / methylmalonate-semialdehyde dehydrogenase: J450_08105.
* 4-Hydroxyphenylacetate <=> 3,4-Dihydroxyphenylacetate. 4-Hydroxyphenylacetate + Oxygen + NADH + H+ <=> 3,4-Dihydroxyphenylacetate + NAD+ + H2O (R02698, EC 1.14.14.9). Catalysed by flavin reductase (NADH): hpaC.
* Itaconate <=> Itaconyl-CoA. ATP + Itaconate + CoA <=> ADP + Orthophosphate + Itaconyl-CoA (R02404, EC 6.2.1.5). Catalysed by succinyl-CoA synthetase alpha subunit: J450_01535; succinyl-CoA synthetase beta subunit: sucC.
* Glycerone phosphate <=> Methylglyoxal. Glycerone phosphate <=> Methylglyoxal + Orthophosphate (R01016, EC 4.2.3.3). Catalysed by methylglyoxal synthase: mgsA (J450_08695).
* 2-Deoxy-5-keto-D-gluconic acid 6-phosphate <=> 2-Deoxy-5-keto-D-gluconic acid. 2-Deoxy-5-keto-D-gluconic acid + ATP <=> 2-Deoxy-5-keto-D-gluconic acid 6-phosphate + ADP (R05661, EC 2.7.1.92). Catalysed by 5-dehydro-2-deoxygluconokinase: J450_08155.
* GTP <=> GMP. GTP + H2O <=> GMP + Diphosphate (R00426, EC 3.6.1.9). Catalysed by nucleoside triphosphate diphosphatase: J450_00960.
* GTP <=> Guanosine 3'-diphosphate 5'-triphosphate. ATP + GTP <=> AMP + Guanosine 3'-diphosphate 5'-triphosphate (R00429, EC 2.7.6.5). Catalysed by GTP pyrophosphokinase: relA (J450_11305); GTP diphosphokinase / guanosine-3',5'-bis(diphosphate) 3'-diphosphatase: J450_08890.
* Guanosine 3'-diphosphate 5'-triphosphate <=> Guanosine 3',5'-bis(diphosphate). Guanosine 3'-diphosphate 5'-triphosphate + H2O <=> Guanosine 3',5'-bis(diphosphate) + Orthophosphate (R03409, EC 3.6.1.11, 3.6.1.40). Catalysed by exopolyphosphatase / guanosine-5'-triphosphate,3'-diphosphate pyrophosphatase: J450_01080.
* Guanosine 3',5'-bis(diphosphate) <=> GDP. Guanosine 3',5'-bis(diphosphate) + H2O <=> GDP + Diphosphate (R00336, EC 3.1.7.2). Catalysed by GTP diphosphokinase / guanosine-3',5'-bis(diphosphate) 3'-diphosphatase: J450_08890.
* GDP <=> GTP. GTP + Pyruvate <=> GDP + Phosphoenolpyruvate (R00430, EC 2.7.1.40). Catalysed by pyruvate kinase: J450_03470.
* GTP <=> 3',5'-Cyclic GMP. GTP <=> 3',5'-Cyclic GMP + Diphosphate (R00434, EC 4.6.1.1). Catalysed by adenylate cyclase, class 1: J450_03625.
* Guanine <=> GMP. GMP + Diphosphate <=> Guanine + 5-Phospho-alpha-D-ribose 1-diphosphate (R01229, EC 2.4.2.22, 2.4.2.8). Catalysed by hypoxanthine phosphoribosyltransferase: J450_00395; xanthine phosphoribosyltransferase: J450_10160.
* Xanthine <=> Xanthosine 5'-phosphate. Xanthosine 5'-phosphate + Diphosphate <=> Xanthine + 5-Phospho-alpha-D-ribose 1-diphosphate (R02142, EC 2.4.2.22, 2.4.2.8). Catalysed by hypoxanthine phosphoribosyltransferase: J450_00395; xanthine phosphoribosyltransferase: J450_10160.
* Xanthosine 5'-phosphate <=> Xanthosine. Xanthosine 5'-phosphate + H2O <=> Xanthosine + Orthophosphate (R02719, EC 3.1.3.5). Catalysed by 5'/3'-nucleotidase: J450_05535; 5'-nucleotidase / UDP-sugar diphosphatase: ushA.
* Xanthosine <=> Xanthine. Xanthosine + Orthophosphate <=> Xanthine + alpha-D-Ribose 1-phosphate (R02297, EC 2.4.2.1). Catalysed by purine-nucleoside phosphorylase: deoD.
* dGTP <=> dGMP. dGTP + H2O <=> dGMP + Diphosphate (R01855, EC 3.6.1.-). Catalysed by XTP/dITP diphosphohydrolase: J450_01475.
* dGTP <=> Deoxyguanosine. dGTP + H2O <=> Deoxyguanosine + Triphosphate (R01856, EC 3.1.5.1). Catalysed by dGTPase: J450_10985.
* Deoxyguanosine <=> dGMP. dGMP + H2O <=> Deoxyguanosine + Orthophosphate (R01968, EC 3.1.3.5). Catalysed by 5'/3'-nucleotidase: J450_05535; 5'-nucleotidase / UDP-sugar diphosphatase: ushA.
* Deoxyguanosine <=> Guanine. Deoxyguanosine + Orthophosphate <=> Guanine + 2-Deoxy-D-ribose 1-phosphate (R01969, EC 2.4.2.1). Catalysed by purine-nucleoside phosphorylase: deoD.
* GTP <=> dGTP. GTP + Formate <=> dGTP + CO2 + H2O (R11633, EC 1.1.98.6). Catalysed by ribonucleoside-triphosphate reductase (formate): J450_09575.
* Dihydrofolate <=> Folate. Dihydrofolate + NAD+ <=> Folate + NADH + H+ (R02235, EC 1.5.1.3). Catalysed by dihydrofolate reductase: J450_11525.
* Folate <=> Tetrahydrofolate. Tetrahydrofolate + 2 NAD+ <=> Folate + 2 NADH + 2 H+ (R00937, EC 1.5.1.3). Catalysed by dihydrofolate reductase: J450_11525.
* Tetrahydrofolate <=> 10-Formyltetrahydrofolate. 10-Formyltetrahydrofolate + H2O <=> Formate + Tetrahydrofolate (R00944, EC 3.5.1.10). Catalysed by formyltetrahydrofolate deformylase: J450_02005.
* Folinic acid <=> 5,10-Methenyltetrahydrofolate. ATP + Folinic acid + H+ <=> ADP + Orthophosphate + 5,10-Methenyltetrahydrofolate (R02301, EC 6.3.3.2). Catalysed by 5-formyltetrahydrofolate cyclo-ligase: J450_04755.
* Tetrahydrofolate <=> 10-Formyltetrahydrofolate. L-Methionyl-tRNA + 10-Formyltetrahydrofolate <=> Tetrahydrofolate + N-Formylmethionyl-tRNA (R03940, EC 2.1.2.9). Catalysed by methionyl-tRNA formyltransferase: fmt (J450_06545).
* Tetrahydrofolate <=> 5,10-Methenyltetrahydrofolate. 5'-Phosphoribosylglycinamide + 5,10-Methenyltetrahydrofolate + H2O <=> 5'-Phosphoribosyl-N-formylglycinamide + Tetrahydrofolate (R04326, EC 2.1.2.2). Catalysed by phosphoribosylglycinamide formyltransferase 1: J450_03850.
* Folate <=> Tetrahydrofolate. Tetrahydrofolate + 2 NADP+ <=> Folate + 2 NADPH + 2 H+ (R00940, EC 1.5.1.3). Catalysed by dihydrofolate reductase: J450_11525.
* Dihydrofolate <=> Folate. Dihydrofolate + NADP+ <=> Folate + NADPH + H+ (R02236, EC 1.5.1.3). Catalysed by dihydrofolate reductase: J450_11525.
* Thiosulfate <=> Sulfite. Thiosulfate + Cyanide ion <=> Sulfite + Thiocyanate (R01931, EC 2.8.1.1). Catalysed by thiosulfate sulfurtransferase: J450_03580; thiosulfate sulfurtransferase: J450_10815.
* P1,P4-Bis(5'-adenosyl)tetraphosphate <=> ADP. P1,P4-Bis(5'-adenosyl)tetraphosphate + H2O <=> 2 ADP (R00125, EC 3.6.1.41). Catalysed by bis(5'-nucleosyl)-tetraphosphatase (symmetrical): apaH (J450_01410).
* AMP <=> Adenine. AMP + H2O <=> Adenine + D-Ribose 5-phosphate (R00182, EC 3.2.2.4). Catalysed by pyrimidine/purine-5'-nucleotide nucleosidase: J450_10275.
* Adenosine <=> Adenine. Adenosine + Orthophosphate <=> Adenine + alpha-D-Ribose 1-phosphate (R01561, EC 2.4.2.1). Catalysed by purine-nucleoside phosphorylase: deoD; purine-nucleoside/S-methyl-5'-thioadenosine phosphorylase / adenosine deaminase: J450_00425.
* AMP <=> Adenine. AMP + Diphosphate <=> Adenine + 5-Phospho-alpha-D-ribose 1-diphosphate (R00190, EC 2.4.2.7). Catalysed by adenine phosphoribosyltransferase: J450_10100.
* ATP <=> AMP. ATP + H2O <=> AMP + Diphosphate (R00087, EC 3.6.1.9). Catalysed by nucleoside triphosphate diphosphatase: J450_00960.
* ATP <=> 3',5'-Cyclic AMP. ATP <=> 3',5'-Cyclic AMP + Diphosphate (R00089, EC 4.6.1.1). Catalysed by adenylate cyclase, class 1: J450_03625.
* 3',5'-Cyclic AMP <=> AMP. 3',5'-Cyclic AMP + H2O <=> AMP (R00191, EC 3.1.4.53). Catalysed by 3',5'-cyclic-AMP phosphodiesterase: J450_08550.
* dATP <=> dADP. dATP + Pyruvate <=> dADP + Phosphoenolpyruvate (R01138, EC 2.7.1.40). Catalysed by pyruvate kinase: J450_03470.
* dADP <=> dAMP. ATP + dAMP <=> ADP + dADP (R01547, EC 2.7.4.3). Catalysed by adenylate kinase: adk.
* dAMP <=> Deoxyadenosine. dAMP + H2O <=> Deoxyadenosine + Orthophosphate (R02088, EC 3.1.3.5). Catalysed by 5'/3'-nucleotidase: J450_05535; 5'-nucleotidase / UDP-sugar diphosphatase: ushA.
* Deoxyadenosine <=> Adenine. Deoxyadenosine + Orthophosphate <=> Adenine + 2-Deoxy-D-ribose 1-phosphate (R02557, EC 2.4.2.1). Catalysed by purine-nucleoside phosphorylase: deoD.
* ATP <=> dATP. ATP + Formate <=> dATP + CO2 + H2O (R11634, EC 1.1.98.6). Catalysed by ribonucleoside-triphosphate reductase (formate): J450_09575.
* 1-(5'-Phosphoribosyl)-5-amino-4-imidazolecarboxamide <=> 5-Amino-4-imidazolecarboxyamide. 1-(5'-Phosphoribosyl)-5-amino-4-imidazolecarboxamide + Diphosphate <=> 5-Amino-4-imidazolecarboxyamide + 5-Phospho-alpha-D-ribose 1-diphosphate (R04378, EC 2.4.2.7). Catalysed by adenine phosphoribosyltransferase: J450_10100.
* Inosine <=> Hypoxanthine. Inosine + H2O <=> Hypoxanthine + D-Ribose (R01770, EC 3.2.2.2). Catalysed by inosine/uridine nucleosidase: rihB (J450_06965).
* Hypoxanthine <=> Deoxyinosine. Deoxyinosine + Orthophosphate <=> Hypoxanthine + 2-Deoxy-D-ribose 1-phosphate (R02748, EC 2.4.2.1). Catalysed by purine-nucleoside phosphorylase: deoD.
* IMP <=> Hypoxanthine. IMP + Diphosphate <=> Hypoxanthine + 5-Phospho-alpha-D-ribose 1-diphosphate (R01132, EC 2.4.2.8). Catalysed by hypoxanthine phosphoribosyltransferase: J450_00395.
* Dimethylallyl diphosphate <=> tRNA containing 6-isopentenyladenosine. Dimethylallyl diphosphate + tRNA adenine <=> Diphosphate + tRNA containing 6-isopentenyladenosine (R01122, EC 2.5.1.75). Catalysed by tRNA dimethylallyltransferase: miaA (J450_05000).
* 3-Methyl-2-oxobutanoic acid <=> L-Valine. L-Valine + Pyruvate <=> 3-Methyl-2-oxobutanoic acid + L-Alanine (R01215, EC 2.6.1.66). Catalysed by alanine-synthesizing transaminase: J450_03140.
* 2-Oxobutanoate <=> Propanoyl-CoA. 2-Oxobutanoate + CoA <=> Propanoyl-CoA + Formate (R06987, EC 2.3.1.54). Catalysed by formate C-acetyltransferase: J450_09740.
* alpha-D-Glucose <=> D-Fructose (R00878, EC 5.3.1.5). Catalysed by xylose isomerase: J450_07560.
* D-Fructose <=> D-Fructose 6-phosphate. ATP + D-Fructose <=> ADP + D-Fructose 6-phosphate (R00760, EC 2.7.1.4). Catalysed by fructokinase: J450_08865.
* D-Fructose 1-phosphate <=> Glycerone phosphate. D-Fructose 1-phosphate <=> Glycerone phosphate + D-Glyceraldehyde (R02568, EC 4.1.2.13). Catalysed by fructose-bisphosphate aldolase, class II: J450_03295.
* D-Fructose 1-phosphate <=> D-Fructose 1,6-bisphosphate. ATP + D-Fructose 1-phosphate <=> ADP + D-Fructose 1,6-bisphosphate (R13203, EC 2.7.1.56). Catalysed by 1-phosphofructokinase: fruK (J450_11760).
* D-Mannose <=> D-Mannose 6-phosphate. Protein N(pi)-phospho-L-histidine + D-Mannose <=> Protein histidine + D-Mannose 6-phosphate (R02630, EC 2.7.1.191). Catalysed by mannose PTS system EIIA component: J450_03020; mannose PTS system EIIAB component: J450_05510; mannose PTS system EIIC component: J450_03010, J450_05515; mannose PTS system EIID component: J450_03005.
* D-Fructose <=> D-Fructose 1-phosphate. Protein N(pi)-phospho-L-histidine + D-Fructose <=> Protein histidine + D-Fructose 1-phosphate (R03232, EC 2.7.1.202). Catalysed by fructose PTS system EIIBC or EIIC component: J450_11755.
* alpha-D-Glucose <=> beta-D-Glucose (R01602, EC 5.1.3.3). Catalysed by aldose 1-epimerase: J450_10370.
* alpha-D-Glucose 6-phosphate <=> alpha-D-Glucose. Protein N(pi)-phospho-L-histidine + D-Glucose <=> Protein histidine + alpha-D-Glucose 6-phosphate (R02738, EC 2.7.1.199). Catalysed by sugar PTS system EIIA component: J450_08855; glucose PTS system EIICB or EIICBA component: J450_10830.
* CTP <=> CMP. CTP + H2O <=> CMP + Diphosphate (R00515, EC 3.6.1.9). Catalysed by nucleoside triphosphate diphosphatase: J450_00960.
* CMP <=> Cytosine. CMP + H2O <=> Cytosine + D-Ribose 5-phosphate (R00510, EC 3.2.2.10). Catalysed by pyrimidine/purine-5'-nucleotide nucleosidase: J450_10275.
* CMP <=> Cytidine. CMP + H2O <=> Cytidine + Orthophosphate (R00511, EC 3.1.3.5, 3.1.3.-). Catalysed by 5'/3'-nucleotidase: J450_05535; pyrimidine 5'-nucleotidase: J450_04620; 5'-nucleotidase / UDP-sugar diphosphatase: ushA.
* Uridine <=> Uracil. Uridine + H2O <=> Uracil + D-Ribose (R01080, EC 3.2.2.3). Catalysed by inosine/uridine nucleosidase: rihB.
* CMP <=> Cytidine. ATP + Cytidine <=> ADP + CMP (R00513, EC 2.7.1.48). Catalysed by uridine kinase: J450_11965.
* CMP <=> Cytidine. UTP + Cytidine <=> UDP + CMP (R00516). Catalysed by uridine kinase: J450_11965.
* CMP <=> Cytidine. GTP + Cytidine <=> GDP + CMP (R00517, EC 2.7.1.48). Catalysed by uridine kinase: J450_11965.
* CMP <=> Cytidine. dATP + Cytidine <=> dADP + CMP (R01548). Catalysed by uridine kinase: J450_11965.
* CMP <=> Cytidine. dGTP + Cytidine <=> dGDP + CMP (R02091). Catalysed by uridine kinase: J450_11965.
* CMP <=> Cytidine. dCTP + Cytidine <=> dCDP + CMP (R02371). Catalysed by uridine kinase: J450_11965.
* CMP <=> Cytidine. dUTP + Cytidine <=> dUDP + CMP (R02372). Catalysed by uridine kinase: J450_11965.
* CDP <=> CMP. ATP + CMP <=> ADP + CDP (R00512, EC 2.7.4.25). Catalysed by CMP/dCMP kinase: cmk (J450_01230).
* dCTP <=> dUTP. dCTP + H2O <=> dUTP + Ammonia (R02325, EC 3.5.4.13). Catalysed by dCTP deaminase: J450_11960.
* dUDP <=> dUMP. ATP + dUMP <=> ADP + dUDP (R02098, EC 2.7.4.9). Catalysed by dTMP kinase: J450_05890.
* dUTP <=> UTP. UTP + Formate <=> dUTP + CO2 + H2O (R11635, EC 1.1.98.6). Catalysed by ribonucleoside-triphosphate reductase (formate): J450_09575.
* CTP <=> dCTP. CTP + Formate <=> dCTP + CO2 + H2O (R11636, EC 1.1.98.6). Catalysed by ribonucleoside-triphosphate reductase (formate): J450_09575.
* Glutaconyl-1-CoA <=> Crotonoyl-CoA. Glutaconyl-1-CoA <=> Crotonoyl-CoA + CO2 (R03028, EC 1.3.8.6, 7.2.4.5). Catalysed by carboxybiotin decarboxylase: J450_09255.
* L-Serine <=> D-Serine (R00589, EC 5.1.1.10). Catalysed by amino-acid racemase: J450_05215.
* L-Serine <=> Dehydroalanine. L-Serine <=> Dehydroalanine + H2O (R00590, EC 4.3.1.17). Catalysed by L-serine dehydratase: J450_10930.
* L-Serine <=> 5,10-Methylenetetrahydromethanopterin. L-Serine + 5,6,7,8-Tetrahydromethanopterin <=> 5,10-Methylenetetrahydromethanopterin + Glycine + H2O (R09099, EC 2.1.2.1). Catalysed by glycine hydroxymethyltransferase: J450_04200.
* Chitobiose <=> N-Acetyl-D-glucosamine. Chitobiose + H2O <=> 2 N-Acetyl-D-glucosamine (R00022, EC 3.2.1.52). Catalysed by beta-N-acetylhexosaminidase: J450_06640, J450_06645, J450_10775.
* Uroporphyrinogen I <=> Coproporphyrinogen I. Uroporphyrinogen I <=> Coproporphyrinogen I + 4 CO2 (R04972, EC 4.1.1.37). Catalysed by uroporphyrinogen decarboxylase: hemE.
* Hydroxyproline <=> L-1-Pyrroline-3-hydroxy-5-carboxylate. Hydroxyproline + NAD+ <=> L-1-Pyrroline-3-hydroxy-5-carboxylate + NADH + H+ (R03291, EC 1.5.1.2). Catalysed by pyrroline-5-carboxylate reductase: J450_04685.
* Hydroxyproline <=> L-1-Pyrroline-3-hydroxy-5-carboxylate. Hydroxyproline + NADP+ <=> L-1-Pyrroline-3-hydroxy-5-carboxylate + NADPH + H+ (R03293, EC 1.5.1.2). Catalysed by pyrroline-5-carboxylate reductase: J450_04685.
* UMP <=> UTP. UTP + H2O <=> UMP + Diphosphate (R00662, EC 3.6.1.9). Catalysed by nucleoside triphosphate diphosphatase: J450_00960.
* UMP <=> Uridine. UMP + H2O <=> Uridine + Orthophosphate (R00963, EC 3.1.3.5, 3.1.3.-). Catalysed by 5'/3'-nucleotidase: J450_05535; pyrimidine 5'-nucleotidase: J450_04620; 5'-nucleotidase / UDP-sugar diphosphatase: ushA.
* UMP <=> Uracil. UMP + Diphosphate <=> Uracil + 5-Phospho-alpha-D-ribose 1-diphosphate (R00966, EC 2.4.2.9). Catalysed by uracil phosphoribosyltransferase: upp (J450_11270); pyrimidine operon attenuation protein / uracil phosphoribosyltransferase: J450_11285.
* UMP <=> Uridine. UTP + Uridine <=> UDP + UMP (R00967). Catalysed by uridine kinase: J450_11965.
* UMP <=> Uridine. GTP + Uridine <=> GDP + UMP (R00968, EC 2.7.1.48). Catalysed by uridine kinase: J450_11965.
* UMP <=> Uridine. ITP + Uridine <=> IDP + UMP (R00970). Catalysed by uridine kinase: J450_11965.
* UMP <=> Uridine. dGTP + Uridine <=> dGDP + UMP (R01880). Catalysed by uridine kinase: J450_11965.
* UMP <=> Uridine. dTTP + Uridine <=> dTDP + UMP (R02097). Catalysed by uridine kinase: J450_11965.
* UMP <=> Uridine. dCTP + Uridine <=> dCDP + UMP (R02327). Catalysed by uridine kinase: J450_11965.
* UMP <=> Uridine. dUTP + Uridine <=> dUDP + UMP (R02332). Catalysed by uridine kinase: J450_11965.
* UMP <=> Uracil. UMP + H2O <=> Uracil + D-Ribose 5-phosphate (R12955, EC 3.2.2.10). Catalysed by pyrimidine/purine-5'-nucleotide nucleosidase: J450_10275.
* Riboflavin <=> FMN. FMN + H2O <=> Riboflavin + Orthophosphate (R00548, EC 3.1.3.2). Catalysed by acid phosphatase (class B): J450_06925.
* Thiamin diphosphate <=> Thiamin monophosphate. Thiamin diphosphate + H2O <=> Thiamin monophosphate + Orthophosphate (R00615, EC 3.6.1.-). Catalysed by ribosome biogenesis GTPase / thiamine phosphate phosphatase: J450_04630.
* Thiamin diphosphate <=> Thiamin triphosphate. Thiamin diphosphate + ADP <=> Thiamin triphosphate + AMP (R11319, EC 2.7.4.3). Catalysed by adenylate kinase: adk.
* Inositol 1-phosphate <=> myo-Inositol. Inositol 1-phosphate + H2O <=> myo-Inositol + Orthophosphate (R01185, EC 3.1.3.25). Catalysed by myo-inositol-1(or 4)-monophosphatase: J450_04230.
* myo-Inositol <=> 2,4,6/3,5-Pentahydroxycyclohexanone. myo-Inositol + NAD+ <=> 2,4,6/3,5-Pentahydroxycyclohexanone + NADH + H+ (R01183, EC 1.1.1.18). Catalysed by myo-inositol 2-dehydrogenase / D-chiro-inositol 1-dehydrogenase: J450_08140.
* 2,4,6/3,5-Pentahydroxycyclohexanone <=> 3D-3,5/4-Trihydroxycyclohexane-1,2-dione. 2,4,6/3,5-Pentahydroxycyclohexanone <=> 3D-3,5/4-Trihydroxycyclohexane-1,2-dione + H2O (R02782, EC 4.2.1.44). Catalysed by inosose dehydratase: J450_08145.
* 3D-3,5/4-Trihydroxycyclohexane-1,2-dione <=> 5-Deoxy-D-glucuronate. 3D-3,5/4-Trihydroxycyclohexane-1,2-dione + H2O <=> 5-Deoxy-D-glucuronate (R08603, EC 3.7.1.22). Catalysed by 3D-(3,5/4)-trihydroxycyclohexane-1,2-dione acylhydrolase (decyclizing): J450_08150.
* 5-Deoxy-D-glucuronate <=> 2-Deoxy-5-keto-D-gluconic acid (R08503, EC 5.3.1.30). Catalysed by 5-deoxy-glucuronate isomerase: J450_08100.
* Menaquinone <=> Menaquinol. Menaquinone + H+ + NADH <=> Menaquinol + NAD+ (R02964, EC 1.6.5.2). Catalysed by NAD(P)H dehydrogenase (quinone): J450_08510.
* 2-Polyprenyl-6-methoxyphenol <=> 2-Polyprenyl-6-methoxy-1,4-benzoquinone. 2-Polyprenyl-6-methoxyphenol + Oxygen <=> 2-Polyprenyl-6-methoxy-1,4-benzoquinone + H2O (R08773, EC 1.14.13.-). Catalysed by 2-octaprenyl-6-methoxyphenol hydroxylase: J450_10460.
* 2-Polyprenyl-6-methoxy-1,4-benzoquinone <=> 2-Polyprenyl-3-methyl-6-methoxy-1,4-benzoquinone. 2-Polyprenyl-6-methoxy-1,4-benzoquinone + S-Adenosyl-L-methionine <=> 2-Polyprenyl-3-methyl-6-methoxy-1,4-benzoquinone + S-Adenosyl-L-homocysteine (R08774). Catalysed by demethylmenaquinone methyltransferase / 2-methoxy-6-polyprenyl-1,4-benzoquinol methylase: ubiE.
* 2-Polyprenyl-3-methyl-6-methoxy-1,4-benzoquinone <=> 2-Polyprenyl-3-methyl-5-hydroxy-6-methoxy-1,4-benzoquinone. 2-Polyprenyl-3-methyl-6-methoxy-1,4-benzoquinone + Reduced acceptor + Oxygen <=> 2-Polyprenyl-3-methyl-5-hydroxy-6-methoxy-1,4-benzoquinone + Acceptor + H2O (R08775, EC 1.14.13.-). Catalysed by 3-demethoxyubiquinol 3-hydroxylase: ubiF.
* Links Ubiquinol and Ubiquinone. 2 Ubiquinol + Oxygen + 4 H+ <=> 2 Ubiquinone + 2 H2O + 4 H+ (R11325, EC 7.1.1.7). Catalysed by cytochrome bd ubiquinol oxidase subunit I: J450_02540; cytochrome bd ubiquinol oxidase subunit II: J450_02535.
* meso-2,6-Diaminoheptanedioate <=> UDP-N-acetylmuramoyl-L-alanyl-gamma-D-glutamyl-meso-2,6-diaminopimelate. ATP + UDP-N-acetylmuramoyl-L-alanyl-D-glutamate + meso-2,6-Diaminoheptanedioate <=> ADP + Orthophosphate + UDP-N-acetylmuramoyl-L-alanyl-gamma-D-glutamyl-meso-2,6-diaminopimelate (R02788, EC 6.3.2.13). Catalysed by UDP-N-acetylmuramoyl-L-alanyl-D-glutamate--2,6-diaminopimelate ligase: J450_04855.
* UDP-N-acetylmuramoyl-L-alanyl-gamma-D-glutamyl-meso-2,6-diaminopimelate <=> UDP-N-acetylmuramoyl-L-alanyl-D-glutamyl-6-carboxy-L-lysyl-D-alanyl-D-alanine. ATP + UDP-N-acetylmuramoyl-L-alanyl-gamma-D-glutamyl-meso-2,6-diaminopimelate + D-Alanyl-D-alanine <=> ADP + Orthophosphate + UDP-N-acetylmuramoyl-L-alanyl-D-glutamyl-6-carboxy-L-lysyl-D-alanyl-D-alanine (R04617, EC 6.3.2.10). Catalysed by UDP-N-acetylmuramoyl-tripeptide--D-alanyl-D-alanine ligase: murF (J450_04860).
* UDP-N-acetylmuramoyl-L-alanyl-D-glutamyl-6-carboxy-L-lysyl-D-alanyl-D-alanine <=> Undecaprenyl-diphospho-N-acetylmuramoyl-L-alanyl-D-glutamyl-meso-2,6-diaminopimeloyl-D-alanyl-D-alanine. UDP-N-acetylmuramoyl-L-alanyl-D-glutamyl-6-carboxy-L-lysyl-D-alanyl-D-alanine + di-trans,poly-cis-Undecaprenyl phosphate <=> UMP + Undecaprenyl-diphospho-N-acetylmuramoyl-L-alanyl-D-glutamyl-meso-2,6-diaminopimeloyl-D-alanyl-D-alanine (R05630, EC 2.7.8.13). Catalysed by phospho-N-acetylmuramoyl-pentapeptide-transferase: mraY (J450_04865).
* Undecaprenyl-diphospho-N-acetylmuramoyl-L-alanyl-D-glutamyl-meso-2,6-diaminopimeloyl-D-alanyl-D-alanine <=> Undecaprenyl-diphospho-N-acetylmuramoyl-(N-acetylglucosamine)-L-alanyl-D-glutamyl-meso-2,6-diaminopimeloyl-D-alanyl-D-alanine. Undecaprenyl-diphospho-N-acetylmuramoyl-L-alanyl-D-glutamyl-meso-2,6-diaminopimeloyl-D-alanyl-D-alanine + UDP-N-acetyl-alpha-D-glucosamine <=> Undecaprenyl-diphospho-N-acetylmuramoyl-(N-acetylglucosamine)-L-alanyl-D-glutamyl-meso-2,6-diaminopimeloyl-D-alanyl-D-alanine + UDP (R05032, EC 2.4.1.227). Catalysed by UDP-N-acetylglucosamine--N-acetylmuramyl-(pentapeptide) pyrophosphoryl-undecaprenol N-acetylglucosamine transferase: J450_04880.
* UDP-glucose <=> D-Glucose 1-phosphate. UDP-glucose + H2O <=> UMP + D-Glucose 1-phosphate (R00287, EC 3.6.1.9). Catalysed by nucleoside triphosphate diphosphatase: J450_00960.
* Sucrose <=> D-Glucose + D-Fructose. Sucrose + H2O <=> D-Fructose + D-Glucose (R00801, EC 3.2.1.26). Catalysed by beta-fructofuranosidase: J450_08870.
* 3-Dehydro-L-gulonate <=> (4R,5S)-4,5,6-Trihydroxy-2,3-dioxohexanoate. 3-Dehydro-L-gulonate + NAD+ <=> (4R,5S)-4,5,6-Trihydroxy-2,3-dioxohexanoate + NADH + H+ (R02637, EC 1.1.1.130). Catalysed by 3-dehydro-L-gulonate 2-dehydrogenase: J450_07145.
* 3-Dehydro-L-gulonate <=> (4R,5S)-4,5,6-Trihydroxy-2,3-dioxohexanoate. 3-Dehydro-L-gulonate + NADP+ <=> (4R,5S)-4,5,6-Trihydroxy-2,3-dioxohexanoate + NADPH + H+ (R02639, EC 1.1.1.130). Catalysed by 3-dehydro-L-gulonate 2-dehydrogenase: J450_07145.
* 3-Dehydro-L-gulonate <=> 3-Dehydro-L-gulonate 6-phosphate. 3-Dehydro-L-gulonate + ATP <=> 3-Dehydro-L-gulonate 6-phosphate + ADP (R07127, EC 2.7.1.53). Catalysed by L-xylulokinase: J450_07095.
* L-Xylulose <=> L-Xylulose 5-phosphate. ATP + L-Xylulose <=> ADP + L-Xylulose 5-phosphate (R01901, EC 2.7.1.53). Catalysed by L-xylulokinase: J450_07095.
* L-Arabinose <=> L-Ribulose (R01761, EC 5.3.1.4). Catalysed by L-arabinose isomerase: J450_07150.
* O-Succinyl-L-homoserine <=> 2-Oxobutanoate. O-Succinyl-L-homoserine + H2O <=> 2-Oxobutanoate + Succinate + Ammonia (R00999, EC 2.5.1.48). Catalysed by cystathionine gamma-synthase: J450_00805.
* O-Succinyl-L-homoserine <=> L-Homocysteine. O-Succinyl-L-homoserine + Hydrogen sulfide <=> L-Homocysteine + Succinate (R01288, EC 2.5.1.48). Catalysed by cystathionine gamma-synthase: J450_00805.
* Formylanthranilate <=> Anthranilate. Formylanthranilate + H2O <=> Formate + Anthranilate (R00988, EC 3.5.1.9). Catalysed by arylformamidase: J450_07760.
* 3-Hydroxyanthranilate <=> Cinnavalininate. 2 3-Hydroxyanthranilate + 4 Oxygen <=> Cinnavalininate + 2 Superoxide + 2 Hydrogen peroxide + 2 H+ (R02670, EC 1.11.1.6). Catalysed by catalase: J450_05730.
* Nicotinate D-ribonucleotide <=> Deamino-NAD+. Deamino-NAD+ + H2O <=> AMP + Nicotinate D-ribonucleotide (R03004, EC 3.6.1.22, 3.6.1.9). Catalysed by NAD+ diphosphatase: J450_09370; nucleoside triphosphate diphosphatase: J450_00960.
* Nicotinate D-ribonucleotide <=> Nicotinate D-ribonucleoside. Nicotinate D-ribonucleotide + H2O <=> Nicotinate D-ribonucleoside + Orthophosphate (R03346, EC 3.1.3.5). Catalysed by 5'/3'-nucleotidase: J450_05535; 5'-nucleotidase / UDP-sugar diphosphatase: ushA.
* Nicotinate D-ribonucleoside <=> Nicotinate. Nicotinate D-ribonucleoside + Orthophosphate <=> Nicotinate + alpha-D-Ribose 1-phosphate + H+ (R02295, EC 2.4.2.1). Catalysed by purine-nucleoside phosphorylase: deoD.
* NAD+ <=> NADP+. ATP + NAD+ <=> ADP + NADP+ (R00104, EC 2.7.1.23). Catalysed by NAD+ kinase: ppnK (J450_04225).
* NAD+ <=> NADP+. NADPH + NAD+ + H+ <=> NADP+ + NADH + H+ (R13176, EC 7.1.1.1). Catalysed by proton-translocating NAD(P)+ transhydrogenase subunit alpha: pntA (J450_11800); proton-translocating NAD(P)+ transhydrogenase subunit beta: pntB (J450_11805).
* dGDP <=> dGTP. dGTP + Pyruvate <=> dGDP + Phosphoenolpyruvate (R01858, EC 2.7.1.40). Catalysed by pyruvate kinase: J450_03470.
* dGDP <=> dGMP. ATP + dGMP <=> ADP + dGDP (R02090, EC 2.7.4.8). Catalysed by guanylate kinase: J450_10165.
* dCDP <=> dCMP. ATP + dCMP <=> ADP + dCDP (R01665, EC 2.7.4.25). Catalysed by CMP/dCMP kinase: cmk.
* L-Alanine <=> D-Alanine (R00401, EC 5.1.1.1). Catalysed by alanine racemase: alr (J450_03200).
* Formate <=> CO2. Formate + NAD+ <=> H+ + CO2 + NADH (R00519, EC 1.17.1.9). Catalysed by formate dehydrogenase major subunit: J450_03245, J450_03250; formate dehydrogenase iron-sulfur subunit: J450_03255; formate dehydrogenase subunit gamma: J450_03260.
* L-Arginine <=> D-Arginine (R00567, EC 5.1.1.10). Catalysed by amino-acid racemase: J450_05215.
* Indole <=> L-Tryptophan. L-Serine + Indole <=> L-Tryptophan + H2O (R00674, EC 4.2.1.20). Catalysed by tryptophan synthase alpha chain: J450_01980; tryptophan synthase beta chain: J450_01985.
* Pyridoxal phosphate <=> Pyridoxamine phosphate. Pyridoxamine phosphate + H2O + Oxygen <=> Pyridoxal phosphate + Ammonia + Hydrogen peroxide (R00277, EC 1.4.3.5). Catalysed by pyridoxamine 5'-phosphate oxidase: J450_07265.
* Pyridoxamine phosphate <=> Pyridoxamine. ATP + Pyridoxamine <=> ADP + Pyridoxamine phosphate (R02493, EC 2.7.1.35). Catalysed by pyridoxine kinase: J450_06270.
* D-Gluconic acid <=> D-Glucono-1,5-lactone. D-Glucono-1,5-lactone + H2O <=> D-Gluconic acid (R01519, EC 3.1.1.17). Catalysed by gluconolactonase: J450_07100.
* D-Gluconic acid <=> 6-Phospho-D-gluconate. ATP + D-Gluconic acid <=> ADP + 6-Phospho-D-gluconate (R01737, EC 2.7.1.12). Catalysed by gluconokinase: idnK (J450_08065).
* O-Phospho-L-serine <=> L-Cysteine. O-Phospho-L-serine + Hydrogen sulfide <=> L-Cysteine + Orthophosphate (R07274, EC 2.5.1.47). Catalysed by cysteine synthase: J450_02965.
* Thymidine <=> dTMP. ATP + Thymidine <=> ADP + dTMP (R01567, EC 2.7.1.21). Catalysed by thymidine kinase: J450_00680.
* dTTP <=> dTMP. dTTP + H2O <=> dTMP + Diphosphate (R11323, EC 3.6.1.9). Catalysed by nucleoside triphosphate diphosphatase: J450_00960.
* dTMP <=> Thymine. dTMP + H2O <=> Thymine + 2-Deoxy-D-ribose 1-phosphate (R12956, EC 3.2.2.10). Catalysed by pyrimidine/purine-5'-nucleotide nucleosidase: J450_10275.
* Thymidine <=> dTMP. dTMP + H2O <=> Thymidine + Orthophosphate (R01569, EC 3.1.3.5, 3.1.3.-). Catalysed by 5'/3'-nucleotidase: J450_05535; pyrimidine 5'-nucleotidase: J450_04620; 5'-nucleotidase / UDP-sugar diphosphatase: ushA.
* 7,8-Diaminononanoate <=> 8-Amino-7-(carboxyamino)nonanoate. 7,8-Diaminononanoate + CO2 <=> 8-Amino-7-(carboxyamino)nonanoate (R12933, EC 6.3.3.3). Catalysed by dethiobiotin synthetase: J450_00620.
* Biotin <=> Biotinyl-5'-AMP. ATP + Biotin <=> Diphosphate + Biotinyl-5'-AMP (R01074, EC 6.3.4.15). Catalysed by BirA family transcriptional regulator, biotin operon repressor / biotin---[acetyl-CoA-carboxylase] ligase: J450_08415.
* Biotinyl-5'-AMP <=> Holo-[carboxylase]. Biotinyl-5'-AMP + Apo-[carboxylase] <=> AMP + Holo-[carboxylase] (R05145, EC 6.3.4.15). Catalysed by BirA family transcriptional regulator, biotin operon repressor / biotin---[acetyl-CoA-carboxylase] ligase: J450_08415.
* Allantoate <=> (S)-Ureidoglycine. Allantoate + H2O <=> (S)-Ureidoglycine + Ammonia + CO2 (R02423, EC 3.5.3.9). Catalysed by allantoate deiminase: J450_02280.
* (S)-Ureidoglycine <=> (S)-Ureidoglycolate. (S)-Ureidoglycine + H2O <=> (S)-Ureidoglycolate + Ammonia (R05554, EC 3.5.3.26). Catalysed by (S)-ureidoglycine aminohydrolase: J450_02310.
* HCO3- <=> CO2. HCO3- + H+ <=> CO2 + H2O (R10092, EC 4.2.1.1). Catalysed by carbonic anhydrase: J450_00730.
* (S)-Ureidoglycolate <=> Oxalureate. (S)-Ureidoglycolate + NAD+ <=> Oxalureate + NADH + H+ (R02935, EC 1.1.1.350). Catalysed by ureidoglycolate dehydrogenase (NAD+): J450_02305.
* (S)-Ureidoglycolate <=> Oxalureate. (S)-Ureidoglycolate + NADP+ <=> Oxalureate + NADPH + H+ (R02936, EC 1.1.1.154). Catalysed by ureidoglycolate dehydrogenase (NAD+): J450_02305.
* (S)-Ureidoglycine <=> Glycine. (S)-Ureidoglycine + Glyoxylate <=> Glycine + Oxalureate (R10908, EC 2.6.1.112). Catalysed by (S)-ureidoglycine---glyoxylate transaminase: J450_02235.
* Starch <=> Dextrin. Starch <=> Dextrin + Maltose (R02112, EC 3.2.1.1). Catalysed by alpha-amylase: malS (J450_03665).
* Maltodextrin <=> Maltose. Maltodextrin + H2O <=> Maltose (R11262, EC 3.2.1.1). Catalysed by alpha-amylase: malS.
* Maltose <=> D-Glucose. Amylose + n D-Glucose <=> n Maltose (R05196, EC 2.4.1.25). Catalysed by 4-alpha-glucanotransferase: J450_03680, J450_09985.
* Tetrahydrobiopterin <=> 7,8-Dihydrobiopterin. Tetrahydrobiopterin + NADP+ <=> 7,8-Dihydrobiopterin + NADPH + H+ (R11765, EC 1.5.1.3). Catalysed by dihydrofolate reductase: J450_11525.
* N-Acetylneuraminate <=> N-Acetyl-D-mannosamine. N-Acetylneuraminate <=> N-Acetyl-D-mannosamine + Pyruvate (R01811, EC 4.1.3.3). Catalysed by N-acetylneuraminate lyase: J450_07240.
* L-2,4-Diaminobutanoate <=> 1,3-Diaminopropane. L-2,4-Diaminobutanoate <=> 1,3-Diaminopropane + CO2 (R07650, EC 4.1.1.86). Catalysed by L-2,4-diaminobutyrate decarboxylase: J450_08500.
* Galactosylceramide <=> GM4. Galactosylceramide + N-Acetylneuraminate <=> GM4 + H2O (R04018, EC 3.2.1.18). Catalysed by sialidase-1: J450_00400.
* Reduced FMN <=> Prenylated FMNH2. Dimethylallyl phosphate + Reduced FMN <=> Prenylated FMNH2 + Orthophosphate (R11225, EC 2.5.1.129). Catalysed by flavin prenyltransferase: J450_00370.
